Streptomycin biosynthesis - Clostridium acetobutylicum DSM 1731
KEGG pathway cae00521
Organism: Clostridium acetobutylicum DSM 1731 (Prokaryotes > Bacteria > Clostridia > Clostridium)
Genes are placed on KEGG's reference pathway by orthology. The organism may not use every step.
Class: Metabolism > Biosynthesis of other secondary metabolites

[dTDP-L-Rha biosynthesis, Glc-1P => dTDP-L-Rha (module M00793, complete in this genome)]
1. D-Glucose 1-phosphate => dTDP-glucose. dTTP + D-Glucose 1-phosphate <=> Diphosphate + dTDP-glucose (R02328, EC 2.7.7.24). Catalysed by glucose-1-phosphate thymidylyltransferase: rmlA (SMB_G2367).
2. dTDP-glucose => dTDP-4-oxo-6-deoxy-D-glucose. dTDP-glucose <=> dTDP-4-oxo-6-deoxy-D-glucose + H2O (R06513, EC 4.2.1.46). Catalysed by dTDP-glucose 4,6-dehydratase: rfbB (SMB_G2366).
3. dTDP-4-oxo-6-deoxy-D-glucose <=> dTDP-4-dehydro-beta-L-rhamnose (R06514, EC 5.1.3.13). Catalysed by dTDP-4-dehydrorhamnose 3,5-epimerase: rmlC (SMB_G2365).
4. dTDP-4-dehydro-beta-L-rhamnose => dTDP-L-rhamnose. dTDP-L-rhamnose + NADP+ <=> dTDP-4-dehydro-beta-L-rhamnose + NADPH + H+ (R02777, EC 1.1.1.133). Catalysed by dTDP-4-dehydrorhamnose reductase: spsK (SMB_G2349), SMB_P120.

[Further reactions]
  D-Glucose 1-phosphate <=> D-Glucose 6-phosphate (R08639, EC 5.4.2.2). Catalysed by phosphoglucomutase: SMB_G2371.
  D-Glucose => D-Glucose 6-phosphate. ATP + D-Glucose <=> ADP + D-Glucose 6-phosphate (R00299, EC 2.7.1.2). Catalysed by glucokinase: glcK (SMB_G2648).

[Modules complete in this genome]
  dTDP-L-Rha biosynthesis, Glc-1P => dTDP-L-Rha (M00793)
